One subsystem of IFFL_catalytic_stage2 (tkn-tub/bioelectrodynamics), a genome-scale metabolic model of an organism or community that the file does not name: 6 reactions.
The model file names no subsystems; reactions are grouped by the subsystem or pathway that their identifiers have in BiGG, VMH, KEGG or MetaCyc, so a group may be only a fragment of its pathway.

- Proton + Nicotinamide Adenine Dinucleotide - Reduced + Succinic Semialdehyde -> 4-Hydroxy-Butyrate + Nicotinamide Adenine Dinucleotide in the cytosol. Formation of 4-Hydroxy-Butyrate (EC 2.3.1.9), no gene assigned.
- 4-Aminobutanoate + 2-Oxoglutarate <-> L-Glutamate + Succinic Semialdehyde in the cytosol. 4-Aminobutyrate Transaminase, Reversible, Mitochondrial (EC 2.6.19.4), no gene assigned.
- Adenosine Triphosphate + L-Glutamate + Ammonium -> Adenosine Diphosphate + L-Glutamine + Proton + Orthophosphate in the cytosol. Glutamine Synthetase (EC 6.3.1.2), no gene assigned.
- L-Glutamine + Water -> L-Glutamate + Ammonium in the cytosol. Glutaminase, Mitochondrial (EC 3.5.1.2), no gene assigned.
- L-Glutamate + Water + Nicotinamide Adenine Dinucleotide Phosphate <-> 2-Oxoglutarate + Proton + Nicotinamide Adenine Dinucleotide Phosphate - Reduced + Ammonium in the cytosol. Glutamate Dehydrogenase (NADP), Mitochondrial (EC 1.4.1.4), no gene assigned.
- Water + Nicotinamide Adenine Dinucleotide Phosphate + Succinic Semialdehyde -> 2 Proton + Nicotinamide Adenine Dinucleotide Phosphate - Reduced + Succinate in the cytosol. Succinate-Semialdehyde:NADP+ Oxidoreductase (EC 1.2.1.16), no gene assigned.

Subsystem: Glutamate metabolism